AGORA2 Klebsiella pneumoniae hvKP1: Respiration
Organism: Klebsiella pneumoniae hvKP1
30 reactions and 20 genes.
Reactions are grouped by the subsystem they have in other AGORA2 strains.

- ADP [cytoplasm] + 4 proton [periplasm] + hydrogenphosphate [cytoplasm] => ATP [cytoplasm] + Water [cytoplasm] + 3 proton [cytoplasm]. ATP synthase (four protons for one ATP), periplasmatic, no gene assigned.
- 2 proton [cytoplasm] + 0.5 O2 [cytoplasm] + Ubiquinol-8 [cytoplasm] => Water [cytoplasm] + 2 proton [periplasm] + Ubiquinone-8 [cytoplasm]. cytochrome oxidase bd (ubiquinol-8: 2 protons), periplasmatic, no gene assigned.
- Formate [cytoplasm] + 3 proton [cytoplasm] + Ubiquinone-8 [cytoplasm] => Carbon dioxide [cytoplasm] + 2 proton [periplasm] + Ubiquinol-8 [cytoplasm]. formate dehydrogenase (quinone-8: 2 protons), periplasmatic, no gene assigned.
- Reduced FMN + Isethionic acid + O2 => FMN + glycolaldehyde + Water + proton + Sulfite in the cytoplasm. FMNH2-dependent monooxygenase (EC 1.14.14.5), encoded by G057_RS17980 or G057_RS00775 or WP_002915347.1 or WP_004175705.1 or WP_002898293.1 or G057_RS21490.
- Reduced FMN + methanesulfonate + O2 => formaldehyde + FMN + Water + proton + Sulfite in the cytoplasm. FMNH2-dependent monooxygenase (methanesulfonate) (EC 1.14.14.34, 1.14.14.5, 1.14.14.), encoded by G057_RS21490 or WP_002898293.1 or G057_RS00775 or WP_002915347.1 or WP_004175705.1 or G057_RS17980.
- ethanesulfonate + Reduced FMN + O2 => Acetaldehyde + FMN + Water + proton + Sulfite in the cytoplasm. FMNH2-dependent monooxygenase (ethanesulfonate), encoded by G057_RS17980 or WP_002915347.1 or G057_RS00775 or WP_004175705.1 or WP_002898293.1 or G057_RS21490.
- butanesulfonate + Reduced FMN + O2 => Butanal + FMN + Water + proton + Sulfite in the cytoplasm. FMNH2-dependent monooxygenase (butanesulfonate) (EC 1.14.14.5), encoded by WP_004175705.1 or G057_RS00775 or WP_002915347.1 or G057_RS17980 or G057_RS21490 or WP_002898293.1.
- Reduced FMN + hexanesulfonate + O2 => FMN + Water + proton + hexanal + Sulfite in the cytoplasm. FMN-dependent monooxygenase (hexanesulfonate), encoded by G057_RS21490 or WP_002898293.1 or G057_RS00775 or WP_002915347.1 or WP_004175705.1 or G057_RS17980.
- Reduced FMN + O2 + sulfoacetate => FMN + glyoxylate + Water + proton + Sulfite in the cytoplasm. FMNH2-dependent monooxygenase (sulfoacetate), encoded by G057_RS21490 or WP_002898293.1 or WP_004175705.1 or G057_RS00775 or WP_002915347.1 or G057_RS17980.
- 2 Fe2+ + proton + Nicotinamide adenine dinucleotide <=> 2 Fe3+ + Nicotinamide adenine dinucleotide - reduced in the cytoplasm. Fe2 NAD oxidoreductase, encoded by G057_RS14150.
- proton + Nicotinamide adenine dinucleotide - reduced + Riboflavin => Nicotinamide adenine dinucleotide + Reduced riboflavin in the cytoplasm. flavin reductase (NAD) (EC 1.5.1.36, 1.5.1.41), encoded by G057_RS18635.
- Reduced ferredoxin + Nicotinamide adenine dinucleotide phosphate => Oxidized ferredoxin + proton + Nicotinamide adenine dinucleotide phosphate - reduced in the cytoplasm. frdo (EC 1.18.1.2), encoded by WP_004211004.1 or WP_004173895.1 or G057_RS20115.
- Hydrogen [cytoplasm] + 2 proton [cytoplasm] + Ubiquinone-8 [cytoplasm] => 2 proton [periplasm] + Ubiquinol-8 [cytoplasm]. hydrogenase (ubiquinone-8: 2 protons), periplasmatic, no gene assigned.
- proton + Nicotinamide adenine dinucleotide - reduced + Ubiquinone-8 => Nicotinamide adenine dinucleotide + Ubiquinol-8 in the cytoplasm. NADH dehydrogenase (ubiquinone-8 ) (EC 1.6.5.3), encoded by WP_002900778.1 or G057_RS15950.
- 4.5 proton [cytoplasm] + Nicotinamide adenine dinucleotide - reduced [cytoplasm] + Ubiquinone-8 [cytoplasm] => 3.5 proton [periplasm] + Nicotinamide adenine dinucleotide [cytoplasm] + Ubiquinol-8 [cytoplasm]. NADH dehydrogenase (ubiquinone-8 & 3.5 protons), periplasmatic, no gene assigned.
- 2 proton [cytoplasm] + Nitrate [cytoplasm] + Ubiquinol-8 [cytoplasm] => Water [cytoplasm] + 2 proton [periplasm] + Nitrite [cytoplasm] + Ubiquinone-8 [cytoplasm]. Nitrate reductase (Ubiquinol-8), periplasmatic, no gene assigned.
- 5 proton + 3 Nicotinamide adenine dinucleotide - reduced + Nitrite => 2 Water + 3 Nicotinamide adenine dinucleotide + Ammonium in the cytoplasm. nitrite Reductase (NADH) (EC 1.7.1.15), encoded by 1267897.3.1189_49.peg or 1267897.3.3621_50.peg.
- 5 proton + 3 Nicotinamide adenine dinucleotide phosphate - reduced + Nitrite => 2 Water + 3 Nicotinamide adenine dinucleotide phosphate + Ammonium in the cytoplasm. Nitrite reductase (NADP) (EC 1.7.1.4), encoded by 1267897.3.1189_49.peg or 1267897.3.3621_50.peg.
- Glycerol 3-phosphate + Chinone <=> Dihydroxyacetone phosphate + Hydroquinone in the cytoplasm. sn-glycerol 3-phosphate:quinone oxidoreductase, encoded by WP_002920554.1.
- 4 proton [cytoplasm] + Menaquinol 8 [cytoplasm] + 0.5 O2 [cytoplasm] => Water [cytoplasm] + 4 proton [periplasm] + Menaquinone 8 [cytoplasm]. Cytochrome oxidase, proton pump (Menaquinol), periplasmatic, no gene assigned.
- proton + Menaquinone 8 + Nicotinamide adenine dinucleotide - reduced => Menaquinol 8 + Nicotinamide adenine dinucleotide in the cytoplasm. NADH dehydrogenase (menaquinone-8 & 0 protons) (EC 1.6.5.3), encoded by WP_002900778.1 or G057_RS15950.
- 2 proton [cytoplasm] + Menaquinol 8 [cytoplasm] + 0.5 O2 [cytoplasm] => Water [cytoplasm] + 2 proton [periplasm] + Menaquinone 8 [cytoplasm]. cytochrome oxidase bd (menaquinol-8: 2 protons), periplasmatic, no gene assigned.
- Dimethyl sulfoxide + Menaquinol 8 => Dimethyl sulfide + Water + Menaquinone 8 in the cytoplasm. Dimethyl sulfoxide reductase (Menaquinol 8) (EC 1.8.5.3), encoded by G057_RS24865 and G057_RS00140 and (G057_RS18525 or G057_RS0125540).
- Dimethyl sulfoxide [periplasm] + Menaquinol 8 [cytoplasm] => Dimethyl sulfide [periplasm] + Water [periplasm] + Menaquinone 8 [cytoplasm]. Dimethyl sulfoxide reductase (Menaquinol), periplasmatic, no gene assigned.
- 2 proton [cytoplasm] + Menaquinol 8 [cytoplasm] + Nitrate [cytoplasm] => Water [cytoplasm] + 2 proton [periplasm] + Menaquinone 8 [cytoplasm] + Nitrite [cytoplasm]. Nitrate reductase (Menaquinol-8), periplasmatic, no gene assigned.
- proton + Menaquinol 8 + Trimethylamine N-oxide => Water + Menaquinone 8 + trimethylamine in the cytoplasm. Trimethylamine N-oxide reductase (menaquinol 8) (EC 1.6.6.9), encoded by G057_RS24865 and G057_RS00140 and (G057_RS0125540 or G057_RS18525).
- 2-Demethylmenaquinol 8 + Dimethyl sulfoxide => 2-Demethylmenaquinone 8 + Dimethyl sulfide + Water in the cytoplasm. Dimethyl sulfoxide reductase (Demethylmenaquinol 8) (EC 1.8.5.3), encoded by G057_RS00140 and G057_RS24865 and (G057_RS18525 or G057_RS0125540).
- 2-Demethylmenaquinone 8 + proton + Nicotinamide adenine dinucleotide - reduced => 2-Demethylmenaquinol 8 + Nicotinamide adenine dinucleotide in the cytoplasm. NADH dehydrogenase (demethylmenaquinone-8 & 0 protons) (EC 1.6.5.3), encoded by G057_RS15950 or WP_002900778.1.
- 2-Demethylmenaquinol 8 [cytoplasm] + Dimethyl sulfoxide [periplasm] => 2-Demethylmenaquinone 8 [cytoplasm] + Dimethyl sulfide [periplasm] + Water [periplasm]. Dimethyl sulfoxide reductase (2-demethylmenaquinone), periplasmatic, no gene assigned.
- 2-Demethylmenaquinol 8 + proton + Trimethylamine N-oxide => 2-Demethylmenaquinone 8 + Water + trimethylamine in the cytoplasm. Trimethylamine N-oxide reductase (demethylmenaquinol 8) (EC 1.6.6.9), encoded by G057_RS24865 and G057_RS00140 and (G057_RS0125540 or G057_RS18525).